Bifidobacterium adolescentis ATCC 15703 (Lishijiagg/GEM_for_AI_training): Plant polysaccharide degradation
Organism: Bifidobacterium adolescentis ATCC 15703
10 reactions and 4 genes.
The model file names no subsystems; reactions are grouped by the subsystem or pathway that their identifiers have in BiGG, VMH, KEGG or MetaCyc, so a group may be only a fragment of its pathway.

- Arabinotriose + 2 Water -> 3 L-arabinose in the extracellular. Arabinotriose arabinosidase, encoded by 367928.17.peg.1301 or 367928.17.peg.1633.
- Water + Stachyose <-> D-Galactose + Raffinose in the cytosol. A-galactosidase (stachyose), encoded by 367928.17.peg.1637 or 367928.17.peg.1692.
- Larch arabinogalactan + 659 Water -> 92 L-arabinose + 552 D-Galactose + 15 D-glucuronate + 15 Proton in the extracellular. Arabinogalactan degradation by beta-galactosidase, endo-arabinofuranosidase and beta-glucuronidase, extracellular/periplasmatic, no gene assigned.
- 2 Water + Kestose (2 fru, 1 glc inulin-type fructo-oligosaccharide) -> 2 D-Fructose + D-glucose in the extracellular. Beta-2-1 fructan degradation, extracellular, no gene assigned.
- 3 Water + Kestotetraose (3 fru, 1 glc inulin-type fructo-oligosaccharide) -> 3 D-Fructose + D-glucose in the extracellular. Beta-2-1 fructan degradation, extracellular, no gene assigned.
- 4 Water + Kestopentaose (4 fru, 1 glc inulin-type fructo-oligosaccharide) -> 4 D-Fructose + D-glucose in the extracellular. Beta-2-1 fructan degradation, extracellular, no gene assigned.
- 527 Water + Oat spelt xylan -> 528 Aldehydo-D-xylose in the extracellular. Xylan degradation, assumed extracellular, no gene assigned.
- Arabinoxylan + 53 Water -> 18 L-arabinose + 3 D-Galactose + 3 D-glucose + 30 Aldehydo-D-xylose in the extracellular. Arabinoxylan degradation, gut microbiota specific, no gene assigned.
- 29 Water + Chicory inulin -> 29 D-Fructose + D-glucose in the cytosol. Inulin degradation by beta-2->1-fructanase, no gene assigned.
- 3 Water + Xylooligosaccharide, xylotetraose -> 4 Aldehydo-D-xylose in the cytosol. Xylotetraose degradation, no gene assigned.

Genes: 367928.17.peg.1301, 367928.17.peg.1633, 367928.17.peg.1637, 367928.17.peg.1692